Cardiolipin Biosynthesis CL(i-13:0/i-18:0/i-17:0/i-16:0) (SMP0059060, PW059997)

Organism: Homo sapiens
Category: Disease

Description:
Cardiolipin (CL) is an important component of the inner mitochondrial membrane where it constitutes about 20% of the total lipid composition. It is essential for the optimal function of numerous enzymes that are involved in mitochondrial energy metabolism. (Wikipedia) Cardiolipin biosynthesis occurs mainly in the mitochondria, but there also exists an alternative synthesis route for CDP-diacylglycerol that takes place in the endoplasmic reticulum. This second route may supplement this pathway. All membrane-localized enzymes are coloured dark green in the image. First, dihydroxyacetone phosphate (or glycerone phosphate) from glycolysis is used by the cytosolic enzyme glycerol-3-phosphate dehydrogenase [NAD(+)] to synthesize sn-glycerol 3-phosphate. Second, the mitochondrial outer membrane enzyme glycerol-3-phosphate acyltransferase esterifies an acyl-group to the sn-1 position of sn-glycerol 3-phosphate to form 1-acyl-sn-glycerol 3-phosphate (lysophosphatidic acid or LPA). Third, the enzyme 1-acyl-sn-glycerol-3-phosphate acyltransferase converts LPA into phosphatidic acid (PA or 1,2-diacyl-sn-glycerol 3-phosphate) by esterifying an acyl-group to the sn-2 position of the glycerol backbone. PA is then transferred to the inner mitochondrial membrane to continue cardiolipin synthesis. Fourth, magnesium-dependent phosphatidate cytidylyltransferase catalyzes the conversion of PA into CDP-diacylglycerol. Fifth, CDP-diacylglycerol--glycerol-3-phosphate 3-phosphatidyltransferase synthesizes phosphatidylglycerophosphate (PGP). Sixth, phosphatidylglycerophosphatase and protein-tyrosine phosphatase dephosphorylates PGP to form phosphatidylglycerol (PG). Last, cardiolipin synthase catalyzes the synthesis of cardiolipin by transferring a phosphatidyl group from a second CDP-diacylglycerol to PG. It requires a divalent metal cation cofactor. Newly synthesized cardiolipins undergo remodeling, a process carried out by the enzyme tafazzin. A mutated tafazzin gene disrupts this post-synthetic remodeling and causes Barth syndrome (BTHS), an X-linked human disease (PMID: 16973164). BTHS patients seem to lack acyl specificity and consequently, many potential cardiolipin species can exist (PMID: 16226238).

Proteins:
Phosphatidate cytidylyltransferase 2 (CDS2, O95674); Cardiolipin synthase (CRLS1, Q9UJA2); CDP-diacylglycerol--glycerol-3-phosphate 3-phosphatidyltransferase, mitochondrial (PGS1, Q32NB8); Glycerol-3-phosphate acyltransferase 1, mitochondrial (GPAM, Q9HCL2); Glycerol-3-phosphate dehydrogenase [NAD(+)], cytoplasmic (GPD1, P21695); Phosphatidylglycerophosphatase and protein-tyrosine phosphatase 1 (PTPMT1, Q8WUK0); 1-acyl-sn-glycerol-3-phosphate acyltransferase epsilon (AGPAT5, Q9NUQ2)

Metabolites:
CDP-DG(i-13:0/i-18:0); CDP-DG(i-17:0/i-16:0); CL(i-13:0/i-18:0/i-17:0/i-16:0); Coenzyme A; Cytidine monophosphate; Cytidine triphosphate; Dihydroxyacetone phosphate; Glycerol 3-phosphate; Hydrogen Ion; Isooctadecanoyl-CoA; Isotridecanoyl-CoA; LPA(i-13:0/0:0); NAD; NADH; PA(i-13:0/i-18:0); PG(i-13:0/i-18:0); PGP(i-13:0/i-18:0); Phosphate; Pyrophosphate; Water

Steps:
1. NADH + Dihydroxyacetone phosphate + Hydrogen Ion => NAD + Glycerol 3-phosphate; catalysed by Glycerol-3-phosphate dehydrogenase [NAD(+)], cytoplasmic (GPD1)
2. Isotridecanoyl-CoA + Glycerol 3-phosphate => Coenzyme A + LPA(i-13:0/0:0); catalysed by Glycerol-3-phosphate acyltransferase 1, mitochondrial (GPAM)
3. LPA(i-13:0/0:0) + Isooctadecanoyl-CoA => Coenzyme A + PA(i-13:0/i-18:0); catalysed by 1-acyl-sn-glycerol-3-phosphate acyltransferase epsilon (AGPAT5)
4. Cytidine triphosphate + PA(i-13:0/i-18:0) => CDP-DG(i-13:0/i-18:0) + Pyrophosphate; catalysed by Phosphatidate cytidylyltransferase 2 (CDS2); EC 2.7.7.41
5. CDP-DG(i-13:0/i-18:0) + Glycerol 3-phosphate => Cytidine monophosphate + PGP(i-13:0/i-18:0); catalysed by CDP-diacylglycerol--glycerol-3-phosphate 3-phosphatidyltransferase, mitochondrial (PGS1); EC 2.7.8.5
6. PGP(i-13:0/i-18:0) + Water => PG(i-13:0/i-18:0) + Phosphate; catalysed by Phosphatidylglycerophosphatase and protein-tyrosine phosphatase 1 (PTPMT1)
7. PG(i-13:0/i-18:0) + CDP-DG(i-17:0/i-16:0) => Cytidine monophosphate + CL(i-13:0/i-18:0/i-17:0/i-16:0); catalysed by Cardiolipin synthase (CRLS1)

Linked pathways:
Glycolysis via Dihydroxyacetone phosphate

References:
PMID 16678169, PMID 21173190, PMID 22409430, PMID 18238778, PMID 16460752, PMID 24549054, PMID 7772607, PMID 14702039, PMID 17974005